# Other glycan degradation - Thermoanaerobacter sp. RKWS2
KEGG pathway thez00511
Organism: Thermoanaerobacter sp. RKWS2 (Prokaryotes > Bacteria > Clostridia > Thermoanaerobacter)
Projected from a reference pathway through KEGG orthologs, so not all of it need apply to this organism.
Only part of this genome's gene assignments is listed here.
Class: Metabolism > Glycan biosynthesis and metabolism

Genes:
  OEI98_002216: NPCBM/NEW2 domain-containing protein [K01190; EC 3.2.1.23]
